Riboflavin metabolism in an organism or community that the file does not name
Subsystem of model_5_8 (marichards/methanococcus), a genome-scale metabolic model of an organism or community that the file does not name. It holds 9 reactions and 4 genes.
The model file names no subsystems; reactions are grouped by the subsystem or pathway that their identifiers have in BiGG, VMH, KEGG or MetaCyc, so a group may be only a fragment of its pathway.

- NADP + 5-Amino-6-5-phosphoribitylaminouracil <=> H + NADPH + 5-Amino-6-5-phosphoribosylaminouracil in the cytosol. 5-amino-6-(5-phosphoribitylamino)uracil:NADP+ 1'-oxidoreductase (EC 1.1.1.193), encoded by fig|267377.1.peg.1348.
- D-Ribulose5-phosphate => H + Formate + 3-4-dihydroxy-2-butanone4-phosphate in the cytosol. 3,4-Dihydroxy-2-butanone 4-phosphate synthase (EC 4.1.99.12), encoded by unknown gene and fig|267377.1.peg.183.
- 4-1-D-Ribitylamino-5-aminouracil + 3-4-dihydroxy-2-butanone4-phosphate <=> H + 2 H2O + Phosphate + 6-7-Dimethyl-8-1-D-ribityllumazine in the cytosol. 6,7-Dimethyl-8-(1-D-ribityl)lumazine:6,7-dimethyl-8-(1-D-ribityl) (EC 2.5.1.78), encoded by fig|267377.1.peg.50.
- 2 6-7-Dimethyl-8-1-D-ribityllumazine => 4-1-D-Ribitylamino-5-aminouracil + Riboflavin in the cytosol. 6,7-Dimethyl-8-(1-D-ribityl)lumazine:6,7-dimethyl-8-(1-D-ribityl) (EC 2.5.1.9), encoded by fig|267377.1.peg.180.
- Riboflavin + ATP => ADP + FMN in the cytosol. ATP:riboflavin 5'-phosphotransferase (EC 2.7.1.26), encoded by unknown gene.
- ATP + FMN => PPi + FAD in the cytosol. ATP:FMN adenylyltransferase (EC 2.7.7.2), encoded by unknown gene.
- 3 H2O + GTP => H + Formate + PPi + 2_5-Diamino-6-5'-phosphoribosylamino-4-pyrimidineone in the cytosol. GTP 7,8-8,9-dihydrolase (pyrophosphate-forming) (EC 3.5.4.25), encoded by fig|267377.1.peg.183.
- H + H2O + 2_5-Diamino-6-5'-phosphoribosylamino-4-pyrimidineone => NH3 + 5-Amino-6-5-phosphoribosylaminouracil in the cytosol. 2,5-Diamino-6-hydroxy-4-(5-phosphoribosylamino)-pyrimidine (EC 3.5.4.26), encoded by unknown gene and fig|267377.1.peg.1348.
- H2O + 5-Amino-6-5-phosphoribitylaminouracil => H + Phosphate + 4-1-D-Ribitylamino-5-aminouracil in the cytosol. pyrimidine phosphatase (EC 3.1.3.-, 3.1.3.104), encoded by unknown gene.